Cardiolipin Biosynthesis CL(18:2(9Z,12Z)/22:0/22:1(13Z)/22:1(13Z)) (SMP0099833, PW100856)

Organism: Drosophila melanogaster
Category: Metabolic

Description
Cardiolipin (CL) is an important component of the inner mitochondrial membrane where it constitutes about 20% of the total lipid composition. It is essential for the optimal function of numerous enzymes that are involved in mitochondrial energy metabolism (Wikipedia). Cardiolipin biosynthesis occurs mainly in the mitochondria, but there also exists an alternative synthesis route for CDP-diacylglycerol that takes place in the endoplasmic reticulum. This second route may supplement this pathway. All membrane-localized enzymes are coloured dark green in the image. First, dihydroxyacetone phosphate (or glycerone phosphate) from glycolysis is used by the cytosolic enzyme glycerol-3-phosphate dehydrogenase [NAD(+)] to synthesize sn-glycerol 3-phosphate. Second, the mitochondrial outer membrane enzyme glycerol-3-phosphate acyltransferase esterifies an acyl-group to the sn-1 position of sn-glycerol 3-phosphate to form 1-acyl-sn-glycerol 3-phosphate (lysophosphatidic acid or LPA). Third, the enzyme 1-acyl-sn-glycerol-3-phosphate acyltransferase converts LPA into phosphatidic acid (PA or 1,2-diacyl-sn-glycerol 3-phosphate) by esterifying an acyl-group to the sn-2 position of the glycerol backbone. PA is then transferred to the inner mitochondrial membrane to continue cardiolipin synthesis. Fourth, magnesium-dependent phosphatidate cytidylyltransferase catalyzes the conversion of PA into CDP-diacylglycerol. Fifth, CDP-diacylglycerol--glycerol-3-phosphate 3-phosphatidyltransferase synthesizes phosphatidylglycerophosphate (PGP). Sixth, phosphatidylglycerophosphatase and protein-tyrosine phosphatase dephosphorylates PGP to form phosphatidylglycerol (PG). Last, cardiolipin synthase catalyzes the synthesis of cardiolipin by transferring a phosphatidyl group from a second CDP-diacylglycerol to PG. It requires a divalent metal cation cofactor.

Proteins
Phosphatidate cytidylyltransferase (CdsA-RA, B6IDT4); BcDNA.GH07066 (mino, Q9Y137); 1-acyl-sn-glycerol-3-phosphate acyltransferase (Agpat1, Q9VYJ4); Glycerol-3-phosphate dehydrogenase [NAD(+)], cytoplasmic (Gpdh, Q9VML0); CDP-diacylglycerol--glycerol-3-phosphate 3-phosphatidyltransferase (PL D, Q9VE36); Phosphatidylglycerophosphatase and protein-tyrosine phosphatase 1 (PTPMT1, Q9VCI6); Probable cardiolipin synthase (CMP-forming) (CLS, Q9VBN4)

Metabolites
CDP-DG(18:2(9Z,12Z)/22:0); CDP-DG(22:1(13Z)/22:1(13Z)); CL(18:2(9Z,12Z)/22:0/22:1(13Z)/22:1(13Z)); Coenzyme A; Cytidine monophosphate; Cytidine triphosphate; Dihydroxyacetone phosphate; Docosanoyl-CoA; Glycerol 3-phosphate; Hydrogen Ion; LPA(18:2(9Z,12Z)/0:0); Linoleoyl-CoA; NAD; NADH; PA(18:2(9Z,12Z)/22:0); PG(18:2(9Z,12Z)/22:0); PGP(18:2(9Z,12Z)/22:0); Phosphate; Pyrophosphate; Water

Reactions and transport
1. NADH + Dihydroxyacetone phosphate + Hydrogen Ion => NAD + Glycerol 3-phosphate; catalyst: Glycerol-3-phosphate dehydrogenase [NAD(+)], cytoplasmic (Gpdh)
2. Linoleoyl-CoA + Glycerol 3-phosphate => Coenzyme A + LPA(18:2(9Z,12Z)/0:0); catalyst: BcDNA.GH07066 (mino)
3. LPA(18:2(9Z,12Z)/0:0) + Docosanoyl-CoA => Coenzyme A + PA(18:2(9Z,12Z)/22:0); catalyst: 1-acyl-sn-glycerol-3-phosphate acyltransferase (Agpat1)
4. Transport: PA(18:2(9Z,12Z)/22:0) [Mitochondrial Outer Membrane] => PA(18:2(9Z,12Z)/22:0) [Mitochondrial Inner Membrane]
5. Cytidine triphosphate + PA(18:2(9Z,12Z)/22:0) => CDP-DG(18:2(9Z,12Z)/22:0) + Pyrophosphate; catalyst: Phosphatidate cytidylyltransferase (CdsA-RA); EC 2.7.7.41
6. CDP-DG(18:2(9Z,12Z)/22:0) + Glycerol 3-phosphate => Cytidine monophosphate + PGP(18:2(9Z,12Z)/22:0); catalyst: CDP-diacylglycerol--glycerol-3-phosphate 3-phosphatidyltransferase (PL D); EC 2.7.8.5
7. Water + PGP(18:2(9Z,12Z)/22:0) => PG(18:2(9Z,12Z)/22:0) + Phosphate; catalyst: Phosphatidylglycerophosphatase and protein-tyrosine phosphatase 1 (PTPMT1)
8. PG(18:2(9Z,12Z)/22:0) + CDP-DG(22:1(13Z)/22:1(13Z)) => CL(18:2(9Z,12Z)/22:0/22:1(13Z)/22:1(13Z)) + Cytidine monophosphate; catalyst: Probable cardiolipin synthase (CMP-forming) (CLS)

Linked pathways
Glycolysis via Dihydroxyacetone phosphate